AGORA2 Campylobacter jejuni subsp jejuni 2008 1025: Unassigned
Organism: Campylobacter jejuni subsp jejuni 2008 1025
5 reactions and 4 genes.

1. Propanoate:CoA ligase (AMP-forming) irreversible
   ATP + H+ + Propionate → Propinol adenylate + Diphosphate  (cytosol)
   Genes: WP_002851288.1 or CJE145_RS05455

2. Propinol Adenylate:Coa Ligase (AMP-Forming) Ec:6.2.1.17 Ec:6.2.1.1
   Propinol adenylate + CoA ⇌ AMP + H+ + Propanoyl-CoA  (cytosol)
   Genes: CJE145_RS05455 or WP_002851288.1
   MetaNetX MNXR5630

3. ATP:(R)-Glycerate 3-Phosphotransferase Ec:2.7.1.31
   ATP + D-glycerate → 3-Phospho-D-glycerate + ADP + H+  (cytosol)
   Genes: CJE145_RS00210
   MetaNetX MNXR2756

4. Isocitrate:NADP+ Oxidoreductase (Decarboxylating) Ec:1.1.1.42
   Isocitrate + NADP+ ⇌ oxalatosuccinate(3-) + H+ + NADPH  (cytosol)
   Genes: CJE145_RS04075
   KEGG R01899; MetaNetX MNXR105340

5. Oxalosuccinate:NADP+ Oxidoreductase (Decarboxylating) Ec:1.1.1.42
   oxalatosuccinate(3-) + H+ → 2-Oxoglutarate + CO2  (cytosol)
   Genes: CJE145_RS04075
   KEGG R00268; MetaNetX MNXR105305

Genes: CJE145_RS04075, CJE145_RS05455, WP_002851288.1, CJE145_RS00210